# Protein export - Pseudomonas sp. NC02
KEGG pathway psnc03060
Organism: Pseudomonas sp. NC02 (Prokaryotes > Bacteria > other Gammaproteobacteria > Pseudomonas)
Projected from a reference pathway through KEGG orthologs, so not all of it need apply to this organism.
Only part of this genome's gene assignments is listed here.
Class: Genetic Information Processing > Folding, sorting and degradation

Genes
- ffs (C0058_08480): signal recognition particle 4.5S RNA [K01983]
- C0058_25585: preprotein translocase subunit SecA [K03070; EC 7.4.2.8]
- C0058_29235: preprotein translocase subunit SecE [K03073]
- secF (C0058_05500): preprotein translocase subunit SecF [K03074]
- lepB (C0058_05140): (GenBank) signal peptidase I [K03100; EC 3.4.21.89]
- lepB (C0058_21280): (GenBank) signal peptidase I [K03100; EC 3.4.21.89]
- C0058_13780: signal peptidase II [K03101; EC 3.4.23.36]
- C0058_28020: lipoprotein signal peptidase [K03101; EC 3.4.23.36]
- C0058_05785: signal recognition particle protein [K03106; EC 3.6.5.4]
- tatA (C0058_01930): sec-independent protein translocase protein TatA [K03116]
- tatB (C0058_01925): sec-independent protein translocase protein TatB [K03117]
- tatC (C0058_01920): sec-independent protein translocase protein TatC [K03118]
